Fructose and mannose metabolism in Gardnerella vaginalis (strain 409-05)
Subsystem of Path2Models BMID000000140831, a genome-scale metabolic model of Gardnerella vaginalis (strain 409-05). It holds 5 reactions and 6 genes.
The model assigns no subsystems; reactions are grouped by the KEGG pathway of their KEGG reaction, so a group may be only a fragment of its pathway. Arrows are two-way because the pipeline did not curate directions.

reaction | equation | compartment | EC | gene rule | PMID
D-fructose-1,6-bisphosphate D-glyceraldehyde-3-phosphate-lyase (glycerone-phosphate-forming) | D-fructofuranose 1,6-bisphosphate(4-) <-> D-glyceraldehyde 3-phosphate + glycerone phosphate | intracellular | 4.1.2.13 | HMPREF0424_0114 or MetaCyc_GJPT_114_MONOMER | -
D-glyceraldehyde-3-phosphate aldose-ketose-isomerase | glycerone phosphate <-> D-glyceraldehyde 3-phosphate | intracellular | 5.3.1.1 | HMPREF0424_0907 or MetaCyc_GJPT_904_MONOMER | -
D-Fructose 1-phosphate D-glyceraldehyde-3-phosphate-lyase | D-glyceraldehyde + glycerone phosphate <-> D-fructofuranose 1-phosphate(2-) | intracellular | 4.1.2.13 | HMPREF0424_0114 or MetaCyc_GJPT_114_MONOMER | -
ATP:D-fructose 6-phosphotransferase | H(+) + ADP + beta-D-fructofuranose 6-phosphate(2-) <-> beta-D-fructofuranose + ATP | intracellular | 2.7.1.1, 2.7.1.4 | HMPREF0424_0462 | -
D-mannose 6-phosphate 1,6-phosphomutase | alpha-D-mannose 1-phosphate(2-) <-> D-mannopyranose 6-phosphate(2-) | intracellular | 5.4.2.8 | MetaCyc_GJPT_594_MONOMER | -